Cardiolipin Biosynthesis CL(i-14:0/16:0/i-16:0/i-22:0) (SMP0687493)

Organism: Rattus norvegicus
Category: Metabolite Pathway / Metabolic
Propagated by homology from SMP0235813

Summary
Cardiolipin (CL) is an important component of the inner mitochondrial membrane where it constitutes about 20% of the total lipid composition. It is essential for the optimal function of numerous enzymes that are involved in mitochondrial energy metabolism (Wikipedia). Cardiolipin biosynthesis occurs mainly in the mitochondria, but there also exists an alternative synthesis route for CDP-diacylglycerol that takes place in the endoplasmic reticulum. This second route may supplement this pathway. All membrane-localized enzymes are coloured dark green in the image. First, dihydroxyacetone phosphate (or glycerone phosphate) from glycolysis is used by the cytosolic enzyme glycerol-3-phosphate dehydrogenase [NAD(+)] to synthesize sn-glycerol 3-phosphate. Second, the mitochondrial outer membrane enzyme glycerol-3-phosphate acyltransferase esterifies an acyl-group to the sn-1 position of sn-glycerol 3-phosphate to form 1-acyl-sn-glycerol 3-phosphate (lysophosphatidic acid or LPA). Third, the enzyme 1-acyl-sn-glycerol-3-phosphate acyltransferase converts LPA into phosphatidic acid (PA or 1,2-diacyl-sn-glycerol 3-phosphate) by esterifying an acyl-group to the sn-2 position of the glycerol backbone. PA is then transferred to the inner mitochondrial membrane to continue cardiolipin synthesis. Fourth, magnesium-dependent phosphatidate cytidylyltransferase catalyzes the conversion of PA into CDP-diacylglycerol. Fifth, CDP-diacylglycerol--glycerol-3-phosphate 3-phosphatidyltransferase synthesizes phosphatidylglycerophosphate (PGP). Sixth, phosphatidylglycerophosphatase and protein-tyrosine phosphatase dephosphorylates PGP to form phosphatidylglycerol (PG). Last, cardiolipin synthase catalyzes the synthesis of cardiolipin by transferring a phosphatidyl group from a second CDP-diacylglycerol to PG. It requires a divalent metal cation cofactor.

References
PMID 15057822, PMID 22673903, PMID 15489334, PMID 15632090